# Phospholipid Biosynthesis CL(14:0/16:0/16:1(9Z)/14:0) (SMP0604802, PW643909)

Organism: Escherichia coli DH1
Category: Metabolite Pathway / Metabolic
Propagated by homology from PW001036

## Summary
Phospholipids are membrane components in E. coli. The major phospholipids of E. coli are phosphatidylethanolamine, phosphatidylglycerol, and cardiolipin. All phospholipids contain sn-glycerol-3-phosphate esterified with fatty acids at the sn-1 and sn-2 positions. The reaction starts from a glycerone phosphate (dihydroxyacetone phosphate) produced in glycolysis. The glycerone phosphate is transformed into an sn-glycerol 3-phosphate (glycerol 3 phosphate) by NADPH-driven glycerol-3-phosphate dehydrogenase. sn-Glycerol 3-phosphate is transformed to a 1-acyl-sn-glycerol 3-phosphate (lysophosphatidic acid). This can be achieved by an sn-glycerol-3-phosphate acyltransferase that interacts either with a long-chain acyl-CoA or with an acyl-[acp]. The 1-acyl-sn-glycerol 3-phosphate is transformed into a 1,2-diacyl-sn-glycerol 3-phosphate (phosphatidic acid) through a 1-acylglycerol-3-phosphate O-acyltransferase. This compound is then converted into a CPD-diacylglycerol through a CTP phosphatidate cytididyltransferase. CPD-diacylglycerol can be transformed either into an L-1-phosphatidylserine or an L-1-phosphatidylglycerol-phosphate through a phosphatidylserine synthase or a phosphatidylglycerophosphate synthase, respectively. The L-1-phosphatidylserine transforms into L-1-phosphatidylethanolamine through a phosphatidylserine decarboxylase. On the other hand, L-1-phosphatidylglycerol-phosphate gets transformed into an L-1-phosphatidyl-glycerol through a phosphatidylglycerophosphatase. These 2 products combine to produce a cardiolipin and an ethanolamine. The L-1 phosphatidyl-glycerol can also interact with cardiolipin synthase resulting in a glycerol and a cardiolipin.

## References
PMID 8041620, PMID 9278503, PMID 16738553, PMID 10074094, PMID 6251087, PMID 6997313, PMID 1557036, PMID 2995358, PMID 2002065, PMID 9205837, PMID 3042771, PMID 7610040, PMID 3003065, PMID 8195097, PMID 9097040, PMID 2846511, PMID 8940025